MegaModel for ASV00004;seqs=6473178;samples=1764 from 2 members (ModelSEED/MicrobiomeNotebooks): Peptidoglycan Metabolism
Organism: an organism or community that the file does not name
4 reactions and 3 genes.
The model file names no subsystems; reactions are grouped by the subsystem or pathway that their identifiers have in BiGG, VMH, KEGG or MetaCyc, so a group may be only a fragment of its pathway.

- Undecaprenyl-diphospho-N-acetylmuramoyl-(N-acetylglucosamine)-L-alanyl-D-glutamyl-L-lysyl-D-alanyl-D-alanine + ATP + Ammonium -> Undecaprenyl-diphospho-N-acetylmuramoyl-(N-acetylglucosamine)-L-alanyl-D-glutaminyl-L-lysyl-D-alanyl-D-alanine + ADP + H+ + phosphate in the cytosol. glutamine synthetase (uaaAgld) (EC 6.3.1.2), encoded by C0L91_RS05060.
- UDP-N-acetylmuramoyl-L-alanyl-gamma-D-glutamyl-L-lysyl-D-alanyl-D-alanine + Undecaprenyl phosphate -> Undecaprenyl-diphospho-N-acetylmuramoyl-L-alanyl-gamma-D-glutamyl-L-lysyl-D-alanyl-D-alanine + UMP in the cytosol. phospho-N-acetylmuramoyl-pentapeptide-transferase (gamma-glutamate) (EC 2.7.8.13), encoded by C0L91_RS05610.
- Undecaprenyl-diphospho-N-acetylmuramoyl-L-alanyl-gamma-D-glutamyl-L-lysyl-D-alanyl-D-alanine + UDP-N-acetyl-alpha-D-glucosamine(2-) -> H+ + Undecaprenyl-diphospho-N-acetylmuramoyl-(N-acetylglucosamine)-L-alanyl-gamma-D-glutamyl-L-lysyl-D-alanyl-D-alanine + UDP in the cytosol. UDP-N-acetylglucosamine-N-acetylmuramyl-(pentapeptide)pyrophosphoryl-undecaprenol N-acetylglucosamine transferase (EC 2.4.1.227), encoded by C0L91_RS05600.
- Undecaprenyl-diphospho-N-acetylmuramoyl-(N-acetylglucosamine)-L-alanyl-gamma-D-glutamyl-L-lysyl-D-alanyl-D-alanine + ATP + Ammonium -> Undecaprenyl-diphospho-N-acetylmuramoyl-(N-acetylglucosamine)-L-alanyl-D-isoglutaminyl-L-lysyl-D-alanyl-D-alanine + ADP + H+ + phosphate in the cytosol. glutamine synthetase (uaaGgla) (EC 6.3.1.2), encoded by C0L91_RS05060.